Phosphatidylcholine Biosynthesis PC(22:6(4Z,7Z,10Z,13Z,16Z,19Z)/22:2(13Z,16Z)) (SMP0166768, PW168437)

Organism: Rattus norvegicus
Category: Metabolite Pathway / Metabolic
Propagated by homology from PW015862

Description
Phosphatidylcholines (PC) are a class of phospholipids that incorporate a phosphocholine headgroup into a diacylglycerol backbone. They are the most abundant phospholipid in eukaryotic cell membranes and has both structural and signalling roles. In eukaryotes, there exist two phosphatidylcholine biosynthesis pathways: the Kennedy pathway and the methylation pathway. The Kennedy pathway begins with the direct phosphorylation of free choline into phosphocholine followed by conversion into CDP-choline and subsequently phosphatidylcholine. It is the major synthesis route in animals. The methylation pathway involves the 3 successive methylations of phosphatidylethanolamine to form phosphatidylcholine. The first reaction of the Kennedy pathway involves the cytosol-localized enzyme choline/ethanolamine kinase catalyzing the conversion of choline into phosphocholine. Second, choline-phosphate cytidylyltransferase, localized to the endoplasmic reticulum membrane, catalyzes the conversion of phosphocholine to CDP-choline. Last, choline/ethanolaminephosphotransferase catalyzes phosphatidylcholine biosynthesis from CDP-choline. It requires either magnesium or manganese ions as cofactors. A parallel Kennedy pathway forms phosphatidylethanolamine from ethanolamine - the only difference being a different enzyme, ethanolamine-phosphate cytidylyltransferase, catalyzing the second step. Phosphatidylethanolamine is also synthesized from phosphatidylserine in the mitochondrial membrane by phosphatidylserine decarboxylase. Phosphatidylethanolamine funnels into the methylation pathway in which phosphatidylethanolamine N-methyltransferase (PEMT) then catalyzes three sequential N-methylation steps to convert phosphatidylethanolamine to phosphatidylcholine. PEMT uses S-adenosyl-L-methionine as a methyl donor.

Proteins
Ethanolamine-phosphate cytidylyltransferase (Pcyt2, Q6AZ30); Ethanolamine-phosphate cytidylyltransferase (Pcyt2, O88637); Phosphatidylethanolamine N-methyltransferase (Pemt, Q08388); Phosphatidylethanolamine N-methyltransferase (Pemt, Q5BK89); Choline-phosphate cytidylyltransferase; Choline/ethanolamine kinase; Choline/EthanolaminePhosphoTransferase

Genes in the diagram
Pcyt1b, Etnk2, Selenoi, Pisd

Metabolites
Adenosine diphosphate; Adenosine triphosphate; Carbon dioxide; CDP-Choline; CDP-ethanolamine; Choline; Cytidine monophosphate; Cytidine triphosphate; DG(22:6(4Z,7Z,10Z,13Z,16Z,19Z)/22:2(13Z,16Z)/0:0); Ethanolamine; Hydrogen Ion; O-Phosphoethanolamine; PC(22:6(4Z,7Z,10Z,13Z,16Z,19Z)/22:2(13Z,16Z)); PE(22:6(4Z,7Z,10Z,13Z,16Z,19Z)/22:2(13Z,16Z)); PE-NMe(22:6(4Z,7Z,10Z,13Z,16Z,19Z)/22:2(13Z,16Z)); PE-NMe2(22:6(4Z,7Z,10Z,13Z,16Z,19Z)/22:2(13Z,16Z)); Phosphorylcholine; PS(22:6(4Z,7Z,10Z,13Z,16Z,19Z)/22:2(13Z,16Z)); Pyrophosphate; S-Adenosylhomocysteine; S-Adenosylmethionine

Reactions among these elements
1. Ethanolamine + Adenosine triphosphate => O-Phosphoethanolamine + Adenosine diphosphate + Hydrogen Ion; catalysed by Choline/ethanolamine kinase (Chka)
2. Cytidine triphosphate + O-Phosphoethanolamine => Pyrophosphate + CDP-ethanolamine; catalysed by Ethanolamine-phosphate cytidylyltransferase (Pcyt2)
3. CDP-ethanolamine + DG(22:6(4Z,7Z,10Z,13Z,16Z,19Z)/22:2(13Z,16Z)/0:0) => Cytidine monophosphate + PE(22:6(4Z,7Z,10Z,13Z,16Z,19Z)/22:2(13Z,16Z)); catalysed by Choline/ethanolaminephosphotransferase
4. S-Adenosylmethionine + PE(22:6(4Z,7Z,10Z,13Z,16Z,19Z)/22:2(13Z,16Z)) => S-Adenosylhomocysteine + PE-NMe(22:6(4Z,7Z,10Z,13Z,16Z,19Z)/22:2(13Z,16Z)); catalysed by Phosphatidylethanolamine N-methyltransferase
5. PE-NMe(22:6(4Z,7Z,10Z,13Z,16Z,19Z)/22:2(13Z,16Z)) + S-Adenosylmethionine => PE-NMe2(22:6(4Z,7Z,10Z,13Z,16Z,19Z)/22:2(13Z,16Z)) + S-Adenosylhomocysteine; catalysed by Phosphatidylethanolamine N-methyltransferase
6. S-Adenosylmethionine + PE-NMe2(22:6(4Z,7Z,10Z,13Z,16Z,19Z)/22:2(13Z,16Z)) => S-Adenosylhomocysteine + PC(22:6(4Z,7Z,10Z,13Z,16Z,19Z)/22:2(13Z,16Z)); catalysed by Phosphatidylethanolamine N-methyltransferase
7. Choline + Adenosine triphosphate => Phosphorylcholine + Adenosine diphosphate; catalysed by Choline/ethanolamine kinase (Chka)
8. Phosphorylcholine + Cytidine triphosphate + Hydrogen Ion => CDP-Choline + Pyrophosphate; catalysed by Choline-phosphate cytidylyltransferase (Pcyt1a)
9. CDP-Choline + DG(22:6(4Z,7Z,10Z,13Z,16Z,19Z)/22:2(13Z,16Z)/0:0) => Cytidine monophosphate + Hydrogen Ion + PC(22:6(4Z,7Z,10Z,13Z,16Z,19Z)/22:2(13Z,16Z)); catalysed by Choline/ethanolaminephosphotransferase
10. Phosphorylcholine => CDP-Choline; catalysed by Choline-phosphate cytidylyltransferase A (Pcyt2)
11. PS(22:6(4Z,7Z,10Z,13Z,16Z,19Z)/22:2(13Z,16Z)) => PE(22:6(4Z,7Z,10Z,13Z,16Z,19Z)/22:2(13Z,16Z)) + Carbon dioxide; catalysed by Phosphatidylserine decarboxylase

References
PMID 10493918, PMID 15489334, PMID 22673903, PMID 15057822, PMID 15632090